2_gapfilling_blastp (AuReMe/MeneVal): L-lysine biosynthesis V
Organism: an organism or community that the file does not name
3 reactions and 15 genes.

reaction | equation | compartment | EC | gene rule | PMID
2-AMINOADIPATE-AMINOTRANSFERASE-RXN: L-2-Aminoadipate:2-oxoglutarate aminotransferase | L-2-aminoadipate + 2-oxoglutarate <-> L-glutamate + 2-oxoadipate | cytosol | - | (c1863) or (c2548) or (c2916) or (c0688) or (c2148) or (c3828) or (c3224) or (c0853) or (c4134) or (c3210) or (c0189) or (c2831) | -
HOMOCITRATE-SYNTHASE-RXN: 2-Hydroxybutane-1,2,4-tricarboxylate 2-oxoglutarate-lyase | 2-oxoglutarate + H2O + acetyl-CoA <-> H+ + (2R)-homocitrate + coenzyme A | cytosol | - | c0091 | -
RXN-7970: (1R,2S)-1-hydroxybutane-1,2,4-tricarboxylate:NAD+ oxidoreductase | (1R,2S)-homoisocitrate + NAD+ -> 2-oxoadipate + CO2 + NADH | cytosol | - | (c1517) or (c0090) | -